ecoli (jotech/gapseq): PWY-8440
Organism: an organism or community that the file does not name
17 reactions and 11 genes.

reaction | equation | compartment | EC | gene rule | PMID
Adenosine:phosphate alpha-D-ribosyltransferase | Phosphate + Adenosine ⇌ Adenine + Ribose 1-phosphate | cytosol | 2.4.2.1 | NP_416902.1 or NP_417084.1 or NP_418801.1 | -
Deoxyadenosine:orthophosphate ribosyltransferase | Phosphate + Deoxyadenosine ⇌ Adenine + deoxyribose-1-phosphate | cytosol | 2.4.2.1 | NP_416902.1 or NP_417084.1 or NP_418801.1 | -
Deoxyguanosine:orthophosphate ribosyltransferase | Phosphate + Deoxyguanosine ⇌ Guanine + deoxyribose-1-phosphate | cytosol | 2.4.2.2, 2.4.2.4 | NP_416902.1 or NP_417084.1 or NP_418799.1 or NP_418801.1 | -
guanosine:phosphate alpha-D-ribosyltransferase | Phosphate + Guanosine ⇌ Ribose 1-phosphate + Guanine | cytosol | 2.4.2.1 | NP_416902.1 or NP_417084.1 or NP_418801.1 | -
inosine:phosphate alpha-D-ribosyltransferase | Phosphate + Inosine ⇌ Ribose 1-phosphate + HYXN | cytosol | 2.4.2.1 | NP_416902.1 or NP_417084.1 or NP_418801.1 | -
Deoxyinosine:orthophosphate ribosyltransferase | Phosphate + Deoxyinosine ⇌ HYXN + deoxyribose-1-phosphate | cytosol | 2.4.2.2, 2.4.2.4 | NP_416902.1 or NP_417084.1 or NP_418799.1 or NP_418801.1 | -
deoxyuridine:orthophosphate 2-deoxy-D-ribosyltransferase | Phosphate + Deoxyuridine ⇌ Uracil + deoxyribose-1-phosphate | cytosol | 2.4.2.2, 2.4.2.4 | NP_416902.1 or NP_417084.1 or NP_418799.1 or NP_418801.1 | -
purine-nucleoside:phosphate ribosyltransferase | Phosphate + Nebularine ⇌ Ribose 1-phosphate + Purine | cytosol | 2.4.2.1 | NP_416902.1 or NP_417084.1 or NP_418801.1 | -
1,2-Ethanediol:NAD+ oxidoreductase | NAD + 1,2-Ethanediol ⇌ H+ + NADH + Glycolaldehyde | cytosol | 1.1.1.77 | NP_416948.4 or NP_417279.2 or YP_026233.1 | -
Propane-1,2-diol:NAD+ oxidoreductase | NAD + 1,2-Propanediol ⇌ H+ + NADH + L-Lactaldehyde | cytosol | 1.1.1.77 | NP_416948.4 or NP_417279.2 or YP_026233.1 | -
L-Fuculose-1-phosphate lactaldehyde-lyase | L-Fuculose1-phosphate ⇌ Glycerone-phosphate + L-Lactaldehyde | cytosol | 4.1.2.17 | NP_417218.1 or NP_417280.1 or NP_417281.1 | -
(S)-Propane-1,2-diol:NAD+ oxidoreductase | NAD + (2S)-propane-1,2-diol ⇌ H+ + NADH + L-Lactaldehyde | cytosol | 1.1.1.77 | NP_416948.4 or NP_417279.2 or YP_026233.1 | -
N-Ribosylnicotinamide:orthophosphate ribosyltransferase | Phosphate + N-Ribosylnicotinamide → H+ + Ribose 1-phosphate + Nicotinamide | cytosol | 2.4.2.1 | NP_416902.1 or NP_417084.1 or NP_418801.1 | -
Nicotinate D-ribonucleoside:orthophosphate ribosyltransferase | Phosphate + Nicotinate D-ribonucleoside → H+ + Ribose 1-phosphate + Niacin | cytosol | 2.4.2.1 | NP_416902.1 or NP_417084.1 or NP_418801.1 | -
Xanthosine:orthophosphate ribosyltransferase | Phosphate + Xanthosine → Ribose 1-phosphate + XAN | cytosol | 2.4.2.1 | NP_416902.1 or NP_417084.1 or NP_418801.1 | -
(R)-Propane-1,2-diol:NAD+ oxidoreductase | NAD + (R)-1,2-Propanediol ⇌ H+ + NADH + D-Lactaldehyde | cytosol | 1.1.1.77 | NP_416948.4 or NP_417279.2 or YP_026233.1 | -
ribose 1,5-bisphosphate isomerase | Ribose 1,5-bisphosphate ⇌ 2 H+ + D-Ribulose 1,5-bisphosphate | cytosol | 5.3.1.29 | NP_417949.1 | -

Genes: NP_416902.1, NP_417084.1, NP_418801.1, NP_416948.4, NP_417279.2, YP_026233.1, NP_418799.1, NP_417218.1, NP_417280.1, NP_417281.1, NP_417949.1